Urea cycle in Lactobacillus paracasei T71499
Subsystem of AGORA2 Lactobacillus paracasei T71499, a genome-scale metabolic model of Lactobacillus paracasei T71499, version 2.01. It holds 8 reactions and 13 genes.
Reactions are grouped by the subsystem they have in other AGORA2 strains.

- N(2)-acetyl-L-ornithine + Water <=> Acetate + Ornithine in the cytoplasm. Acetylornithine deacetylase, reversible (EC 3.5.1.14, 3.5.1.16), encoded by WP_003581413.1 or WP_003569971.1 or WP_003566065.1 or LCAT71499_RS05085 or WP_003581510.1 or LCAT71499_RS08190. MetaNetX MNXR30607.
- L-citrulline + Water + 2 proton <=> Carbon dioxide + Ammonium + Ornithine in the cytoplasm. L Citrulline N5 carbamoyldihydrolase, encoded by WP_003586876.1. MetaNetX MNXR93673.
- L-arginine + Glycine <=> guanidinoacetic acid + Ornithine in the cytoplasm. Glycine Amidinotransferase, Cytosolic (EC 2.1.4.1), encoded by WP_003581310.1 or LCAT71499_RS01080. MetaNetX MNXR100312.
- proton + Ornithine => Carbon dioxide + Putrescine in the cytoplasm. Ornithine Decarboxylase (EC 4.1.1.17), encoded by WP_003591009.1 or LCAT71499_RS05780 or LCAT71499_RS13240 or WP_003586429.1. Rhea 22967; KEGG R00670; MetaNetX MNXR102209.
- S-Adenosylmethioninamine + Putrescine => 5-Methylthioadenosine + proton + Spermidine in the cytoplasm. Spermidine Synthase (EC 2.5.1.16), no gene assigned. KEGG R01920; MetaNetX MNXR95860.
- 2-acetamido-5-oxopentanoate + Nicotinamide adenine dinucleotide phosphate + hydrogenphosphate <=> N-acetyl-L-gamma-glutamyl phosphate(3-) + proton + Nicotinamide adenine dinucleotide phosphate - reduced in the cytoplasm. N-acetyl-g-glutamyl-phosphate reductase (EC 1.2.1.38), no gene assigned. MetaNetX MNXR571.
- L-arginine + Water => Ornithine + Urea in the cytoplasm. Arginase (EC 3.5.3.1), no gene assigned. Rhea 20572; KEGG R00551; MetaNetX MNXR95945.
- L-Glutamate 5-semialdehyde => 1-Pyrroline-5-carboxylate + Water + proton in the cytoplasm. L-Glutamate 5-Semialdehyde Dehydratase (Spontaneous), no gene assigned. Rhea 28237; KEGG R03314; MetaNetX MNXR99897.

Genes: WP_003581413.1, WP_003569971.1, WP_003566065.1, LCAT71499_RS05085, WP_003581510.1, LCAT71499_RS08190, WP_003586876.1, WP_003581310.1, LCAT71499_RS01080, WP_003591009.1, LCAT71499_RS05780, LCAT71499_RS13240, WP_003586429.1